Organism: Saccharomyces cerevisiae S288C
Source: YMDB

Proteins
Probable 1-acyl-sn-glycerol-3-phosphate acyltransferase (SLC1, YDL052C, P33333); Glycerol-3-phosphate O-acyltransferase 1 (GPT1, YBL011W, P32784); Glycerol-3-phosphate O-acyltransferase 2 (GPT2, YKR067W, P36148); Lysophospholipid acyltransferase (ALE1, YOR175C, Q08548); CDP-diacylglycerol--glycerol-3-phosphate 3-phosphatidyltransferase (PGS1, YCL004W, P25578); Phosphatidate cytidylyltransferase (CDS1, YBR029C, P38221); Cardiolipin synthase (CRD1, YDL142C, Q07560); Lipase 5 (TGL5, YOR081C, Q12043); Lipase 4 (TGL4, YKR089C, P36165); Phosphatidylglycerophosphatase GEP4, mitochondrial (GEP4, YHR100C, P38812); Taz1p (N1NWI7); Cld1p (N1P9W4); Mitochondrial distribution and morphology protein 35 (MDM35, YKL053C-A, O60200); Mitochondrial distribution and morphology protein 10 (MDM10, YAL010C, P18409); Maintenance of mitochondrial morphology protein 1 (MMM1, YLL006W, P41800); Mitochondrial distribution and morphology protein 34 (MDM34, YGL219C, P53083); Phosphatidate cytidylyltransferase, mitochondrial (TAM41, YGR046W, P53230); Protein UPS1, mitochondrial (UPS1, YLR193C, Q05776); Lysophosphatidic acid:oleoyl-CoA acyltransferase 1 (LOA1, YPR139C, Q06508); Mitochondrial distribution and morphology protein 12 (MDM12, YOL009C, Q92328)

Metabolites
Coenzyme A; Glycerol 3-phosphate; Pyrophosphate; LPA(16:0/0:0); Cytidine triphosphate; Palmityl-CoA; Dihydroxyacetone phosphate; Cytidine monophosphate; NADPH; NADP; hexadec-2-enoyl-CoA; palmitoyl-CoA; hydron; water; phosphate; PA(16:0/16:1(9Z)); CL(14:1(11Z)/14:1(9Z)/14:1(9Z)/18:1(11Z)); 1-MLCL(0:0/16:0/16:0/16:0); 2-MLCL(16:0/16:0/16:0/0:0); CDP-DG(14:1(11Z)/14:1(9Z)); CDP-DG(14:1(9Z)/18:1(11Z)); PA(14:1(11Z)/14:1(9Z)); PGP(16:0/16:0); PG(16:0/16:0); Glycerone phosphate

Reactions of these enzymes among the pathway's metabolites
1. PA(14:1(11Z)/14:1(9Z)) + Hydrogen Ion + Cytidine triphosphate => Pyrophosphate + CDP-DG(14:1(11Z)/14:1(9Z)); enzyme: Phosphatidate cytidylyltransferase (CDS1), Phosphatidate cytidylyltransferase, mitochondrial (TAM41)
2. CDP-DG(14:1(11Z)/14:1(9Z)) + Glycerol 3-phosphate => PGP(16:0/16:0) + Hydrogen Ion + Cytidine monophosphate; enzyme: CDP-diacylglycerol--glycerol-3-phosphate 3-phosphatidyltransferase (PGS1)
3. PGP(16:0/16:0) + water => phosphate + PG(16:0/16:0); enzyme: Phosphatidylglycerophosphatase GEP4, mitochondrial (GEP4)
4. PG(16:0/16:0) + CDP-DG(14:1(9Z)/18:1(11Z)) => Cytidine monophosphate + Hydrogen Ion + CL(14:1(11Z)/14:1(9Z)/14:1(9Z)/18:1(11Z)); enzyme: Cardiolipin synthase (CRD1)
5. CL(14:1(11Z)/14:1(9Z)/14:1(9Z)/18:1(11Z)) => 1-MLCL(0:0/16:0/16:0/16:0); enzyme: Cld1p (N1P9W4)
6. 2-MLCL(16:0/16:0/16:0/0:0) => CL(14:1(11Z)/14:1(9Z)/14:1(9Z)/18:1(11Z)); enzyme: Taz1p (N1NWI7)

Pathway: Cardiolipin Biosynthesis CL(14:1(11Z)/14:1(9Z)/14:1(9Z)/18:1(11Z)) (PW009524)